# Aminobenzoate degradation - Microbacterium sp. PAMC 28756
KEGG pathway mip00627
Organism: Microbacterium sp. PAMC 28756 (Prokaryotes > Bacteria > Actinomycetota > Microbacterium)
Projected from a reference pathway through KEGG orthologs, so not all of it need apply to this organism.
Class: Metabolism > Xenobiotics biodegradation and metabolism

## Reactions
  Phenol => Catechol. Phenol + Oxygen + NADPH + H+ <=> Catechol + NADP+ + H2O (R00815, EC 1.14.13.7). Catalysed by phenol 2-monooxygenase (NADPH): AXH82_11175.
  Crotonoyl-CoA => (S)-3-Hydroxybutanoyl-CoA. (S)-3-Hydroxybutanoyl-CoA <=> Crotonoyl-CoA + H2O (R03026, EC 4.2.1.17). Catalysed by enoyl-CoA hydratase: AXH82_04285.
  Benzamide => Benzoate. Benzamide + H2O <=> Benzoate + Ammonia (R05590, EC 3.5.1.4). Catalysed by amidase: AXH82_00110.
